One subsystem of AGORA2 Streptococcus agalactiae CCUG 29376, a genome-scale metabolic model of Streptococcus agalactiae CCUG 29376, version 2.01: 6 reactions and 7 genes.

1. 3-Ethylmalate glyoxylate-lyase (CoA-butanoylating)
   3-Ethylmalate + CoA + H+ ⇌ Butanoyl-CoA + glyoxylate + H2O  (cytosol)
   Genes: WP_000586353.1

2. Glyoxylate Oxidase
   glyoxylate + H2O + NAD+ → 2 H+ + NADH + oxalate(2-)  (cytosol)
   Genes: WP_000323650.1
   MetaNetX MNXR100304

3. Glycolate dehydrogenase (NAD), EC 1.1.1.26
   glyoxylate + H+ + NADH → glycolate + NAD+  (cytosol)
   Genes: (SAG0055_RS113360 and SAG0055_RS113360) or SAG0055_RS113360
   MetaNetX MNXR2759

4. Glycolate Dehydrogenase (NADP), EC 1.1.1.79
   glyoxylate + H+ + NADPH → glycolate + NADP+  (cytosol)
   Genes: SAG0055_RS113360 and SAG0055_RS113360
   Rhea 10995; KEGG R00465; MetaNetX MNXR100332

5. Glycoaldehyde:CO2 ligase, EC 4.1.1.40
   CO2 + glycolaldehyde → H+ + 3-hydroxypyruvate  (cytosol)
   Genes: QOR44_RS02390 [WP_000660666.1] or SAG0055_RS119840
   MetaNetX MNXR3013

6. hydroxypyruvate isomerase, EC 5.3.1.22
   3-hydroxypyruvate ⇌ 2-Hydroxy-3-oxopropanoate  (cytosol)
   Genes: WP_000686152.1 or lacA [WP_000152527.1]
   MetaNetX MNXR3014

Subsystem: Glyoxylate and dicarboxylate metabolism